One subsystem of SRR9220487.asm1 (Gibbons-Lab/2021_microbiome_course_data), a genome-scale metabolic model of an organism or community that the file does not name: 3 reactions and 2 genes.
The model file names no subsystems; reactions are grouped by the subsystem or pathway that their identifiers have in BiGG, VMH, KEGG or MetaCyc, so a group may be only a fragment of its pathway.

reaction | equation | compartment | EC | gene rule | PMID
CT6PT | CTP + D-Tagatose 6-phosphate => CDP + H+ + D-Tagatose 1,6-biphosphate | cytosol | - | k141_74_68 | -
Galactose 1 phosphate uridylyltransferase | Alpha-D-Galactose 1-phosphate + H+ + UTP <=> Diphosphate + UDPgalactose | cytosol | 2.7.7.10, 2.7.7.64 | k141_99_224 | -
UT6PT | D-Tagatose 6-phosphate + UTP => H+ + D-Tagatose 1,6-biphosphate + UDP | cytosol | - | k141_74_68 | -

Genes: k141_74_68, k141_99_224

Subsystem: Galactose metabolism